Glycerophospholipid metabolism in Clostridiales bacterium RUG303 & RUG439 & RUG453 / Firmicutes bacterium CAG:129 (metagenomic species pangenome msp_0777)
Subsystem of Gut microbiome atlas model msp_0777, a genome-scale metabolic model of Clostridiales bacterium RUG303 & RUG439 & RUG453 / Firmicutes bacterium CAG:129 (metagenomic species pangenome msp_0777). It holds 9 reactions.
The model file names no subsystems; reactions are grouped by the subsystem or pathway that their identifiers have in BiGG, VMH, KEGG or MetaCyc, so a group may be only a fragment of its pathway.

- H2O + Glycerophosphocholine -> Glycerol-3-phosphate + Choline in the cytosol. sn-Glycero-3-phosphocholine glycerophosphohydrolase (EC 3.1.4.2, 3.1.4.46), no gene assigned.
- FAD + Glycerol-3-phosphate <-> Glycerone-phosphate + FADH2 in the cytosol. sn-Glycerol-3-phosphate:(acceptor) 2-oxidoreductase (EC 1.1.99.5), no gene assigned.
- NADH + H+ + Glycerone-phosphate -> NAD + Glycerol-3-phosphate in the cytosol. sn-Glycerol-3-phosphate:NAD+ 2-oxidoreductase (EC 1.1.1.8, 1.1.1.94, 1.1.1.261), no gene assigned.
- Glycerol-3-phosphate + CDP-diacylglycerol -> CMP + Phosphatidylglycerophosphate in the cytosol. CDPdiacylglycerol:sn-glycerol-3-phosphate 3-phosphatidyltransferase (EC 2.7.8.5), no gene assigned.
- NADPH + H+ + Glycerone-phosphate -> NADP + Glycerol-3-phosphate in the cytosol. sn-Glycerol-3-phosphate:NADP+ 2-oxidoreductase (EC 1.1.1.261, 1.1.1.94), no gene assigned.
- Glycerone-phosphate + Acyl-CoA -> CoA + Acylglycerone phosphate in the cytosol. Acyl-CoA:glycerone-phosphate O-acyltransferase (EC 2.3.1.42), no gene assigned.
- H2O + Glycerophosphoethanolamine -> Glycerol-3-phosphate + Aminoethanol in the cytosol. sn-Glycero-3-phosphoethanolamine glycerophosphohydrolase (EC 3.1.4.2, 3.1.4.46), no gene assigned.
- CTP + 1,2-diacyl-sn-glycerol 3-phosphate <-> PPi + CDP-diacylglycerol in the cytosol. CTP:phosphatidate cytidyltransferase (EC 2.7.7.41), no gene assigned.
- 2 Phosphatidylglycerol <-> Glycerol + Cardiolipin in the cytosol. cardiolipin synthase (EC 2.7.8.-), no gene assigned.